Glycerophospholipid metabolism in Pseudomonas aeruginosa E2 (part 1 of 2)
Subsystem of AGORA2 Pseudomonas aeruginosa E2, a genome-scale metabolic model of Pseudomonas aeruginosa E2, version 2.01. It holds 195 reactions and 81 genes.
Reactions are grouped by the subsystem they have in other AGORA2 strains.

reaction | equation | compartment | EC | gene rule | PMID
1,3-propanediol dehydrogenase, reversible | 3-Hydroxypropanal + H+ + NADH <-> Propane-1,3-diol + NAD+ | cytoplasm | 1.1.1.202 | WP_003144185.1 or WP_003144185.1 | -
CDPcholine:1-alkenyl-2-acylglycerol cholinephosphotransferase | 1-Alkenyl-2-acylglycerol + CDPcholine <-> Choline plasmalogen + CMP + H+ | cytoplasm | - | WP_003086787.1 | -
Acetyl-CoA:1-alkyl-sn-glycero-3-phosphate 2-O-acetyltransferase | 1-alkyl-sn-glycerol 3-phosphate(1-) + Acetyl-CoA + H+ <-> 2-Acetyl-1-alkyl-sn-glycero-3-phosphate + CoA | cytoplasm | - | P998_RS23790 or WP_003110258.1 | -
14-methyl-hexa-decanoyl-ACP[acyl-carrier-protein] transferase | 14-methyl-hexa-decanoyl-ACP + CoA <-> acyl carrier protein + fa12coa,Anteiso-C17:0 CoA Anteisoheptadecanoyl-CoA | cytoplasm | 2.3.1.180 | WP_003104134.1 or P998_RS13115 or P998_RS30730 | -
2-methylbutanoyl-CoA[acyl-carrier-protein] transferase | 2-methylbutanoyl-CoA(4-) + acyl carrier protein <-> 2-methylbutanoyl-ACP,2-methylbutyryl-ACP + CoA | cytoplasm | 2.3.1.180 | WP_003104134.1 or P998_RS30730 or P998_RS13115 | -
12-methyl-tetra-decanoyl-ACP[acyl-carrier-protein] transferase | 12-methyl-tetra-decanoyl-ACP + CoA <-> acyl carrier protein + fa4coa,Anteiso-C15:0 CoA Anteisopentadecanoyl-CoA | cytoplasm | 2.3.1.180 | WP_003104134.1 or P998_RS13115 or P998_RS30730 | -
2-methylpropionyl-CoA[acyl-carrier-protein] transferase | acyl carrier protein + isobutyryl-CoA(4-) <-> 2-methylpropionyl-ACP,isobutyryl-ACP + CoA | cytoplasm | 2.3.1.180 | WP_003104134.1 or P998_RS30730 or P998_RS13115 | -
14-methyl-pentadecanoyl-ACP[acyl-carrier-protein] transferase | 14-methyl-pentadecanoyl-ACP + CoA <-> acyl carrier protein + fa6coa,Iso-C16:0 CoA Isohexadecanoyl-CoA | cytoplasm | 2.3.1.180 | P998_RS13115 or P998_RS30730 or WP_003104134.1 | -
15-methyl-hexa-decanoyl-ACP[acyl-carrier-protein] transferase | 15-methyl-hexa-decanoyl-ACP + CoA <-> acyl carrier protein + fa11coa, Iso-C17:0 CoA Isoheptadecanoyl-CoA | cytoplasm | 2.3.1.180 | P998_RS13115 or P998_RS30730 or WP_003104134.1 | -
13-methyl-tetra-decanoyl-ACP[acyl-carrier-protein] transferase | 13-methyl-tetra-decanoyl-ACP + CoA <-> acyl carrier protein + fa3coa,Iso-C15:0 CoA Isopentadecanoyl-CoA | cytoplasm | 2.3.1.180 | P998_RS13115 or P998_RS30730 or WP_003104134.1 | -
12-methyl-tridecanoyl-ACP[acyl-carrier-protein] transferase | 12-methyl-tridecanoyl-ACP + CoA <-> acyl carrier protein + fa1coa,Iso-C14:0 CoA Isotetradecanoyl-CoA | cytoplasm | 2.3.1.180 | WP_003104134.1 or P998_RS30730 or P998_RS13115 | -
3-methylbutanoyl-CoA[acyl-carrier-protein] transferase | acyl carrier protein + Isovaleryl-CoA <-> 3-methylbutanoyl-ACP,isovaleryl-ACP + CoA | cytoplasm | 2.3.1.180 | WP_003104134.1 or P998_RS30730 or P998_RS13115 | -
hexadecanoyl-ACP[acyl-carrier-protein] transferase | CoA + Palmitoyl-ACP (n-C16:0ACP) <-> acyl carrier protein + Palmitoyl-CoA (n-C16:0CoA) | cytoplasm | 2.3.1.180 | P998_RS30730 or P998_RS13115 or WP_003104134.1 | -
stearyl-ACP[acyl-carrier-protein] transferase | CoA + Octadecanoyl-ACP (n-C18:0ACP) <-> acyl carrier protein + Stearoyl-CoA (n-C18:0CoA) | cytoplasm | 2.3.1.180 | P998_RS30730 or P998_RS13115 or WP_003104134.1 | -
tetradecanoyl-ACP[acyl-carrier-protein] transferase | CoA + Myristoyl-ACP (n-C14:0ACP) <-> acyl carrier protein + Tetradecanoyl-CoA (n-C14:0CoA) | cytoplasm | 2.3.1.180 | WP_003104134.1 or P998_RS13115 or P998_RS30730 | -
myristoyl-1-acylglycerol-3-phosphate O-acyltransferase | 1-tetradecanoyl-sn-glycerol 3-phosphate + Tetradecanoyl-CoA (n-C14:0CoA) -> CoA + 1,2-ditetradecanoyl-sn-glycerol 3-phosphate | cytoplasm | 2.3.1.51 | P998_RS15475 or P998_RS31750 or P998_RS32155 or P998_RS30000 | -
CDP-diacylglycerol synthetase (n-C14:0) | CTP + H+ + 1,2-ditetradecanoyl-sn-glycerol 3-phosphate -> CDP-1,2-ditetradecanoylglycerol + Diphosphate | cytoplasm | 2.7.7.41 | WP_003092388.1 or P998_RS15480 or WP_003089962.1 or P998_RS09775 | -
Phosphatidylglycerol synthase (n-C14:0) | CDP-1,2-ditetradecanoylglycerol + Glycerol 3-phosphate -> CMP + H+ + Phosphatidylglycerophosphate (ditetradecanoyl, n-C14:0) | cytoplasm | 2.7.8.5 | P998_RS15215 or WP_003090349.1 or P998_RS15455 | -
phosphatidylglycerol phosphate phosphatase (n-C14:0) | H2O + Phosphatidylglycerophosphate (ditetradecanoyl, n-C14:0) -> Phosphatidylglycerol (ditetradecanoyl, n-C14:0) + phosphate | cytoplasm | 3.1.3.27 | WP_003093304.1 or P998_RS07750 | -
myristoyl-cardiolipin synthase | 2 Phosphatidylglycerol (ditetradecanoyl, n-C14:0) <-> cardiolipin (tetratetradecanoyl, n-C14:0) + Glycerol | cytoplasm | 2.7.8.- | P998_RS34145 or P998_RS17560 or P998_RS28205 or P998_RS32095 | -
palmitoyl-cardiolipin synthase | 2 Phosphatidylglycerol (dihexadecanoyl, n-C16:0) <-> cardiolipin (tetrahexadecanoyl, n-C16:0) + Glycerol | cytoplasm | 2.7.8.- | P998_RS34145 or P998_RS28205 or P998_RS17560 or P998_RS32095 | -
stearoyl-cardiolipin synthase | 2 Phosphatidylglycerol (dioctadecanoyl, n-C18:0) <-> cardiolipin (tetraoctadecanoyl, n-C18:0) + Glycerol | cytoplasm | 2.7.8.- | P998_RS32095 or P998_RS28205 or P998_RS17560 or P998_RS34145 | -
anteisopentadecanoyl-cardiolipin synthase | 2 Phosphatidylglycerol (12-methyl-tetradecanoyl, anteiso-C15) <-> cardiolipin (12-methyl-tetradecanoyl, anteiso-C15) + Glycerol | cytoplasm | 2.7.8.- | P998_RS17560 or P998_RS28205 or P998_RS32095 or P998_RS34145 | -
anteisoheptadecanoyl-cardiolipin synthase | 2 Phosphatidylglycerol (14-methyl-hexadecanoyl, anteiso-C17) <-> cardiolipin (14-methyl-hexadecanoyl, anteiso-C17) + Glycerol | cytoplasm | 2.7.8.- | P998_RS34145 or P998_RS28205 or P998_RS17560 or P998_RS32095 | -
isotetradecanoyl-cardiolipin synthase | 2 Phosphatidylglycerol (12-methyltridecanoyl, iso-C14) <-> cardiolipin (12-methyl-tridecanoyl, iso-C14) + Glycerol | cytoplasm | 2.7.8.- | P998_RS28205 or P998_RS17560 or P998_RS32095 or P998_RS34145 | -
isopentadecanoyl-cardiolipin synthase | 2 Phosphatidylglycerol (13-methyltetradecanoyl, iso-C15) <-> cardiolipin (13-methyl-tetradecanoyl, iso-C15) + Glycerol | cytoplasm | 2.7.8.- | P998_RS28205 or P998_RS17560 or P998_RS32095 or P998_RS34145 | -
isohexadecanoyl-cardiolipin synthase | 2 Phosphatidylglycerol (14-methylpentadecanoyl, iso-C16) <-> cardiolipin (14-methyl-pentadecanoyl, iso-C16) + Glycerol | cytoplasm | 2.7.8.- | P998_RS34145 or P998_RS32095 or P998_RS17560 or P998_RS28205 | -
isoheptadecanoyl-cardiolipin synthase | 2 Phosphatidylglycerol (15-methyl-hexadecanoyl, iso-C17) <-> cardiolipin (15-methyl-hexadecanoyl, iso-C17) + Glycerol | cytoplasm | 2.7.8.- | P998_RS34145 or P998_RS28205 or P998_RS17560 or P998_RS32095 | -
Glycerol Kinase | ATP + Glycerol -> ADP + Glycerol 3-phosphate + H+ | cytoplasm | 2.7.1.30 | WP_003145093.1 or WP_003092168.1 or WP_003143284.1 or P998_RS10120 or P998_RS10135 | -
glycerol-3-phosphate acyltransferase (C12:0) | Dodecanoyl-ACP (n-C12:0ACP) + Glycerol 3-phosphate -> 1-acyl-sn-glycerol 3-phosphate(2-) + acyl carrier protein | cytoplasm | 2.3.1.15 | P998_RS09665 or WP_003085061.1 or (P998_RS28875 and P998_RS13110) | -
1-tetradecanoyl-sn-glycerol 3-phosphate O-acyltransferase (n-C12:0) | 1-acyl-sn-glycerol 3-phosphate(2-) + Dodecanoyl-ACP (n-C12:0ACP) -> acyl carrier protein + 1,2-didodecanoyl-sn-glycerol 3-phosphate | cytoplasm | 2.3.1.51 | P998_RS31750 or P998_RS15475 or P998_RS32155 or P998_RS30000 | -
CDP-diacylglycerol synthetase (n-C12:0) | CTP + H+ + 1,2-didodecanoyl-sn-glycerol 3-phosphate -> CDP-1,2-didodecanoylglycerol + Diphosphate | cytoplasm | 2.7.7.41 | WP_003089962.1 or P998_RS15480 or WP_003092388.1 or P998_RS09775 | -
Phosphatidylglycerol synthase (n-C12:0) | CDP-1,2-didodecanoylglycerol + Glycerol 3-phosphate -> CMP + H+ + Phosphatidylglycerophosphate (didodecanoyl, n-C12:0) | cytoplasm | 2.7.8.5 | P998_RS15455 or WP_003090349.1 or P998_RS15215 | -
phosphatidylglycerol phosphate phosphatase (n-C14:0) | H2O + Phosphatidylglycerophosphate (didodecanoyl, n-C12:0) -> Phosphatidylglycerol (didodecanoyl, n-C12:0) + phosphate | cytoplasm | 3.1.3.27 | WP_003093304.1 or P998_RS07750 | -
Phosphatidylserine syntase (n-C12:0) | CDP-1,2-didodecanoylglycerol + L-serine -> CMP + H+ + phosphatidylserine (didodecanoyl, n-C12:0) | cytoplasm | 2.7.8.8 | P998_RS25025 | -
Phosphatidylserine decarboxylase (n-C12:0) | H+ + phosphatidylserine (didodecanoyl, n-C12:0) -> CO2 + phosphatidylethanolamine (didodecanoyl, n-C12:0) | cytoplasm | 4.1.1.65 | P998_RS26390 | -
Lysophospholipase L1 (2-acylglycerophosphotidate, n-C12:0) | 1-acyl-sn-glycerol 3-phosphate(2-) + H2O -> laurate + Glycerol 3-phosphate + H+ | cytoplasm | 3.1.1.5 | WP_003143180.1 or P998_RS11455 or P998_RS30255 | -
glycerol-3-phosphate acyltransferase (C14:0) | Glycerol 3-phosphate + Myristoyl-ACP (n-C14:0ACP) -> 1-tetradecanoyl-sn-glycerol 3-phosphate + acyl carrier protein | cytoplasm | 2.3.1.15 | P998_RS09665 or WP_003085061.1 or (P998_RS28875 and P998_RS13110) | -
1-tetradecanoyl-sn-glycerol 3-phosphate O-acyltransferase (n-C14:0) | 1-tetradecanoyl-sn-glycerol 3-phosphate + Myristoyl-ACP (n-C14:0ACP) -> acyl carrier protein + 1,2-ditetradecanoyl-sn-glycerol 3-phosphate | cytoplasm | 2.3.1.51 | P998_RS32155 or P998_RS15475 or P998_RS31750 or P998_RS30000 | -
Lysophospholipase L1 (2-acylglycerophosphotidate, n-C14:0) | 1-tetradecanoyl-sn-glycerol 3-phosphate + H2O -> Glycerol 3-phosphate + H+ + tetradecanoate (n-C14:0) | cytoplasm | 3.1.1.5 | WP_003143180.1 or P998_RS11455 or P998_RS30255 | -
glycerol-3-phosphate acyltransferase (C14:1) | Glycerol 3-phosphate + cis-tetradec-7-enoyl-[acyl-carrier protein] (n-C14:1) -> 1-tetradec-7-enoyl-sn-glycerol 3-phosphate + acyl carrier protein | cytoplasm | 2.3.1.15 | P998_RS09665 or WP_003085061.1 or (P998_RS28875 and P998_RS13110) | -
1-tetradec-7-enoyl-sn-glycerol 3-phosphate O-acyltransferase (n-C14:1) | 1-tetradec-7-enoyl-sn-glycerol 3-phosphate + cis-tetradec-7-enoyl-[acyl-carrier protein] (n-C14:1) -> acyl carrier protein + 1,2-ditetradec-7-enoyl-sn-glycerol 3-phosphate | cytoplasm | 2.3.1.51 | P998_RS30000 or P998_RS32155 or P998_RS15475 or P998_RS31750 | -
CDP-diacylglycerol synthetase (n-C14:1) | CTP + H+ + 1,2-ditetradec-7-enoyl-sn-glycerol 3-phosphate -> CDP-1,2-ditetradec-7-enoylglycerol + Diphosphate | cytoplasm | 2.7.7.41 | WP_003089962.1 or WP_003092388.1 or P998_RS15480 or P998_RS09775 | -
Phosphatidylglycerol synthase (n-C14:1) | CDP-1,2-ditetradec-7-enoylglycerol + Glycerol 3-phosphate -> CMP + H+ + Phosphatidylglycerophosphate (ditetradec-7-enoyl, n-C14:1) | cytoplasm | 2.7.8.5 | P998_RS15455 or WP_003090349.1 or P998_RS15215 | -
phosphatidylglycerol phosphate phosphatase (n-C14:1) | H2O + Phosphatidylglycerophosphate (ditetradec-7-enoyl, n-C14:1) -> Phosphatidylglycerol (ditetradec-7-enoyl, n-C14:1) + phosphate | cytoplasm | 3.1.3.27 | WP_003093304.1 or P998_RS07750 | -
Phosphatidylserine syntase (n-C14:1) | CDP-1,2-ditetradec-7-enoylglycerol + L-serine -> CMP + H+ + phosphatidylserine (ditetradec-7-enoyl, n-C14:1) | cytoplasm | 2.7.8.8 | P998_RS25025 | -
Phosphatidylserine decarboxylase (n-C14:1) | H+ + phosphatidylserine (ditetradec-7-enoyl, n-C14:1) -> CO2 + phosphatidylethanolamine (ditetradec-7-enoyl, n-C14:1) | cytoplasm | 4.1.1.65 | P998_RS26390 | -
Lysophospholipase L1 (2-acylglycerophosphotidate, n-C14:1) | 1-tetradec-7-enoyl-sn-glycerol 3-phosphate + H2O -> Glycerol 3-phosphate + H+ + tetradecenoate (n-C14:1) | cytoplasm | 3.1.1.5 | P998_RS30255 or WP_003143180.1 or P998_RS11455 | -
glycerol-3-phosphate acyltransferase (C16:0) | Glycerol 3-phosphate + Palmitoyl-ACP (n-C16:0ACP) -> 1-hexadecanoyl-sn-glycerol 3-phosphate + acyl carrier protein | cytoplasm | 2.3.1.15 | P998_RS09665 or WP_003085061.1 or (P998_RS28875 and P998_RS13110) | -
palmitoyl-1-acylglycerol-3-phosphate O-acyltransferase | 1-hexadecanoyl-sn-glycerol 3-phosphate + Palmitoyl-CoA (n-C16:0CoA) -> CoA + 1,2-dihexadecanoyl-sn-glycerol 3-phosphate | cytoplasm | 2.3.1.51 | P998_RS30000 or P998_RS32155 or P998_RS15475 or P998_RS31750 | -
CDP-diacylglycerol synthetase (n-C16:0) | CTP + H+ + 1,2-dihexadecanoyl-sn-glycerol 3-phosphate -> CDP-1,2-dihexadecanoylglycerol + Diphosphate | cytoplasm | 2.7.7.41 | P998_RS15480 or WP_003092388.1 or WP_003089962.1 or P998_RS09775 | -
Phosphatidylglycerol synthase (n-C16:0) | CDP-1,2-dihexadecanoylglycerol + Glycerol 3-phosphate -> CMP + H+ + Phosphatidylglycerophosphate (dihexadecanoyl, n-C16:0) | cytoplasm | 2.7.8.5 | P998_RS15455 or WP_003090349.1 or P998_RS15215 | -
phosphatidylglycerol phosphate phosphatase (n-C16:0) | H2O + Phosphatidylglycerophosphate (dihexadecanoyl, n-C16:0) -> Phosphatidylglycerol (dihexadecanoyl, n-C16:0) + phosphate | cytoplasm | 3.1.3.27 | P998_RS07750 or WP_003093304.1 | -
Phosphatidylserine syntase (n-C16:0) | CDP-1,2-dihexadecanoylglycerol + L-serine -> CMP + H+ + phosphatidylserine (dihexadecanoyl, n-C16:0) | cytoplasm | 2.7.8.8 | P998_RS25025 | -
Phosphatidylserine decarboxylase (n-C16:0) | H+ + phosphatidylserine (dihexadecanoyl, n-C16:0) -> CO2 + phosphatidylethanolamine (dihexadecanoyl, n-C16:0) | cytoplasm | 4.1.1.65 | P998_RS26390 | -
1-hexadecanoyl-sn-glycerol 3-phosphate O-acyltransferase (n-C16:0) | 1-hexadecanoyl-sn-glycerol 3-phosphate + Palmitoyl-ACP (n-C16:0ACP) -> acyl carrier protein + 1,2-dihexadecanoyl-sn-glycerol 3-phosphate | cytoplasm | 2.3.1.51 | P998_RS31750 or P998_RS15475 or P998_RS32155 or P998_RS30000 | -
Lysophospholipase L1 (2-acylglycerophosphotidate, n-C16:0) | 1-hexadecanoyl-sn-glycerol 3-phosphate + H2O -> Glycerol 3-phosphate + H+ + Hexadecanoate (n-C16:0) | cytoplasm | 3.1.1.5 | WP_003143180.1 or P998_RS11455 or P998_RS30255 | -
glycerol-3-phosphate acyltransferase (C16:1) | Glycerol 3-phosphate + cis-hexadec-9-enoyl-[acyl-carrier protein] (n-C16:1) -> 1-hexadec-9-enoyl-sn-glycerol 3-phosphate + acyl carrier protein | cytoplasm | 2.3.1.15 | WP_003085061.1 or P998_RS09665 or (P998_RS28875 and P998_RS13110) | -
1-hexadec-7-enoyl-sn-glycerol 3-phosphate O-acyltransferase (n-C16:1) | 1-hexadec-9-enoyl-sn-glycerol 3-phosphate + cis-hexadec-9-enoyl-[acyl-carrier protein] (n-C16:1) -> acyl carrier protein + 1,2-dihexadec-9-enoyl-sn-glycerol 3-phosphate | cytoplasm | 2.3.1.51 | P998_RS30000 or P998_RS32155 or P998_RS15475 or P998_RS31750 | -
CDP-diacylglycerol synthetase (n-C16:1) | CTP + H+ + 1,2-dihexadec-9-enoyl-sn-glycerol 3-phosphate -> CDP-1,2-dihexadec-9-enoylglycerol + Diphosphate | cytoplasm | 2.7.7.41 | P998_RS09775 or P998_RS15480 or WP_003092388.1 or WP_003089962.1 | -
Phosphatidylglycerol synthase (n-C16:1) | CDP-1,2-dihexadec-9-enoylglycerol + Glycerol 3-phosphate -> CMP + H+ + Phosphatidylglycerophosphate (dihexadec-9-enoyl, n-C16:1) | cytoplasm | 2.7.8.5 | P998_RS15215 or P998_RS15455 or WP_003090349.1 | -
phosphatidylglycerol phosphate phosphatase (n-C16:1) | H2O + Phosphatidylglycerophosphate (dihexadec-9-enoyl, n-C16:1) -> Phosphatidylglycerol (dihexadec-9-enoyl, n-C16:1) + phosphate | cytoplasm | 3.1.3.27 | WP_003093304.1 or P998_RS07750 | -
Phosphatidylserine syntase (n-C16:1) | CDP-1,2-dihexadec-9-enoylglycerol + L-serine -> CMP + H+ + phosphatidylserine (dihexadec-9-enoyl, n-C16:1) | cytoplasm | 2.7.8.8 | P998_RS25025 | -
Phosphatidylserine decarboxylase (n-C16:1) | H+ + phosphatidylserine (dihexadec-9-enoyl, n-C16:1) -> CO2 + phosphatidylethanolamine (dihexadec-9enoyl, n-C16:1) | cytoplasm | 4.1.1.65 | P998_RS26390 | -
Lysophospholipase L1 (2-acylglycerophosphotidate, n-C16:1) | 1-hexadec-9-enoyl-sn-glycerol 3-phosphate + H2O -> Glycerol 3-phosphate + H+ + Hexadecenoate (n-C16:1) | cytoplasm | 3.1.1.5 | P998_RS11455 or WP_003143180.1 or P998_RS30255 | -
glycerol-3-phosphate acyltransferase (C18:0) | Glycerol 3-phosphate + Octadecanoyl-ACP (n-C18:0ACP) -> 1-octadecanoyl-sn-glycerol 3-phosphate + acyl carrier protein | cytoplasm | 2.3.1.15 | P998_RS09665 or WP_003085061.1 or (P998_RS28875 and P998_RS13110) | -
stearoyl-1-acylglycerol-3-phosphate O-acyltransferase | 1-octadecanoyl-sn-glycerol 3-phosphate + Stearoyl-CoA (n-C18:0CoA) -> CoA + 1,2-dioctadecanoyl-sn-glycerol 3-phosphate | cytoplasm | 2.3.1.51 | P998_RS32155 or P998_RS31750 or P998_RS15475 or P998_RS30000 | -
CDP-diacylglycerol synthetase (n-C18:0) | CTP + H+ + 1,2-dioctadecanoyl-sn-glycerol 3-phosphate -> CDP-1,2-dioctadecanoylglycerol + Diphosphate | cytoplasm | 2.7.7.41 | WP_003089962.1 or WP_003092388.1 or P998_RS15480 or P998_RS09775 | -
Phosphatidylglycerol synthase (n-C18:0) | CDP-1,2-dioctadecanoylglycerol + Glycerol 3-phosphate -> CMP + H+ + Phosphatidylglycerophosphate (dioctadecanoyl, n-C18:0) | cytoplasm | 2.7.8.5 | P998_RS15215 or P998_RS15455 or WP_003090349.1 | -
phosphatidylglycerol phosphate phosphatase (n-C18:0) | H2O + Phosphatidylglycerophosphate (dioctadecanoyl, n-C18:0) -> Phosphatidylglycerol (dioctadecanoyl, n-C18:0) + phosphate | cytoplasm | 3.1.3.27 | P998_RS07750 or WP_003093304.1 | -
Phosphatidylserine syntase (n-C18:0) | CDP-1,2-dioctadecanoylglycerol + L-serine -> CMP + H+ + phosphatidylserine (dioctadecanoyl, n-C18:0) | cytoplasm | 2.7.8.8 | P998_RS25025 | -
Phosphatidylserine decarboxylase (n-C18:0) | H+ + phosphatidylserine (dioctadecanoyl, n-C18:0) -> CO2 + phosphatidylethanolamine (dioctadecanoyl, n-C18:0) | cytoplasm | 4.1.1.65 | P998_RS26390 | -
1-octadecanoyl-sn-glycerol 3-phosphate O-acyltransferase (n-C18:0) | 1-octadecanoyl-sn-glycerol 3-phosphate + Octadecanoyl-ACP (n-C18:0ACP) -> acyl carrier protein + 1,2-dioctadecanoyl-sn-glycerol 3-phosphate | cytoplasm | 2.3.1.51 | P998_RS32155 or P998_RS31750 or P998_RS15475 or P998_RS30000 | -
Lysophospholipase L1 (2-acylglycerophosphotidate, n-C18:0) | 1-octadecanoyl-sn-glycerol 3-phosphate + H2O -> Glycerol 3-phosphate + H+ + octadecanoate (n-C18:0) | cytoplasm | 3.1.1.5 | P998_RS30255 or P998_RS11455 or WP_003143180.1 | -
glycerol-3-phosphate acyltransferase (C18:1) | Glycerol 3-phosphate + cis-octadec-11-enoyl-[acyl-carrier protein] (n-C18:1) -> 1-octadec-11-enoyl-sn-glycerol 3-phosphate + acyl carrier protein | cytoplasm | 2.3.1.15 | WP_003085061.1 or P998_RS09665 or (P998_RS28875 and P998_RS13110) | -
1-octadec-7-enoyl-sn-glycerol 3-phosphate O-acyltransferase (n-C18:1) | 1-octadec-11-enoyl-sn-glycerol 3-phosphate + cis-octadec-11-enoyl-[acyl-carrier protein] (n-C18:1) -> acyl carrier protein + 1,2-dioctadec-11-enoyl-sn-glycerol 3-phosphate | cytoplasm | 2.3.1.51 | P998_RS30000 or P998_RS31750 or P998_RS15475 or P998_RS32155 | -
CDP-diacylglycerol synthetase (n-C18:1) | CTP + H+ + 1,2-dioctadec-11-enoyl-sn-glycerol 3-phosphate -> CDP-1,2-dioctadec-11-enoylglycerol + Diphosphate | cytoplasm | 2.7.7.41 | P998_RS09775 or WP_003089962.1 or WP_003092388.1 or P998_RS15480 | -
Phosphatidylglycerol synthase (n-C18:1) | CDP-1,2-dioctadec-11-enoylglycerol + Glycerol 3-phosphate -> CMP + H+ + Phosphatidylglycerophosphate (dioctadec-11-enoyl, n-C18:1) | cytoplasm | 2.7.8.5 | P998_RS15455 or WP_003090349.1 or P998_RS15215 | -
phosphatidylglycerol phosphate phosphatase (n-C18:1) | H2O + Phosphatidylglycerophosphate (dioctadec-11-enoyl, n-C18:1) -> Phosphatidylglycerol (dioctadec-11-enoyl, n-C18:1) + phosphate | cytoplasm | 3.1.3.27 | P998_RS07750 or WP_003093304.1 | -
Phosphatidylserine syntase (n-C18:1) | CDP-1,2-dioctadec-11-enoylglycerol + L-serine -> CMP + H+ + phosphatidylserine (dioctadec-11-enoyl, n-C18:1) | cytoplasm | 2.7.8.8 | P998_RS25025 | -
Phosphatidylserine decarboxylase (n-C18:1) | H+ + phosphatidylserine (dioctadec-11-enoyl, n-C18:1) -> CO2 + phosphatidylethanolamine (dioctadec-11-enoyl, n-C18:1) | cytoplasm | 4.1.1.65 | P998_RS26390 | -
Lysophospholipase L1 (2-acylglycerophosphotidate, n-C18:1) | 1-octadec-11-enoyl-sn-glycerol 3-phosphate + H2O -> Glycerol 3-phosphate + H+ + octadecenoate (n-C18:1) | cytoplasm | 3.1.1.5 | P998_RS30255 or WP_003143180.1 or P998_RS11455 | -
anteisopentadecanoyl-glycerol-3-phosphate O-acyltransferase | fa4coa,Anteiso-C15:0 CoA Anteisopentadecanoyl-CoA + Glycerol 3-phosphate + H+ -> 1-anteisopentadecanoyl-sn-glycerol 3-phosphate (12-methyl-tetradecanoyl, anteiso-C15) + CoA | cytoplasm | 2.3.1.15 | WP_003085061.1 or P998_RS09665 or (P998_RS28875 and P998_RS13110) | -
anteisopentadecanoyl-1-acylglycerol-3-phosphate O-acyltransferase | 1-anteisopentadecanoyl-sn-glycerol 3-phosphate (12-methyl-tetradecanoyl, anteiso-C15) + fa4coa,Anteiso-C15:0 CoA Anteisopentadecanoyl-CoA -> CoA + H+ + 1,2-dianteisopentadecanoyl-sn-glycerol 3-phosphate (12-methyl-tetradecanoyl, anteiso-C15) | cytoplasm | 2.3.1.51 | P998_RS31750 or P998_RS15475 or P998_RS32155 or P998_RS30000 | -
anteisopentadecanoyl-phosphatidate cytidylyltransferase | CTP + H+ + 1,2-dianteisopentadecanoyl-sn-glycerol 3-phosphate (12-methyl-tetradecanoyl, anteiso-C15) -> CDP-1,2-dianteisopentadecanoylglycerol (12-methyl-tetradecanoyl, anteiso-C15) + Diphosphate | cytoplasm | 2.7.7.41 | P998_RS09775 or WP_003089962.1 or WP_003092388.1 or P998_RS15480 | -
anteisopentadecanoyl-CDPdiacylglycerolsn-glycerol-3-phosphate 3-phosphatidyltransferase | CDP-1,2-dianteisopentadecanoylglycerol (12-methyl-tetradecanoyl, anteiso-C15) + Glycerol 3-phosphate -> CMP + H+ + Phosphatidylglycerophosphate (12-methyl-tetradecanoyl, anteiso-C15) | cytoplasm | 2.7.8.5 | P998_RS15215 or WP_003090349.1 or P998_RS15455 | -
anteisopentadecanoyl-Phosphatidylglycerophosphate phosphohydrolase | H2O + Phosphatidylglycerophosphate (12-methyl-tetradecanoyl, anteiso-C15) -> Phosphatidylglycerol (12-methyl-tetradecanoyl, anteiso-C15) + phosphate | cytoplasm | 3.1.3.27 | P998_RS07750 or WP_003093304.1 | -
anteisopentadecanoyl-CDPdiacylglycerol-serine O-phosphatidyltransferase | CDP-1,2-dianteisopentadecanoylglycerol (12-methyl-tetradecanoyl, anteiso-C15) + L-serine -> CMP + H+ + Phosphatidylserine (12-methyl-tetradecanoyl, anteiso-C15) | cytoplasm | 2.7.8.8 | P998_RS25025 | -
anteisopentadecanoyl-phosphatidylserine decarboxylase | H+ + Phosphatidylserine (12-methyl-tetradecanoyl, anteiso-C15) -> CO2 + Phosphatidylethanolamine (12-methyl-tetradecanoyl, anteiso-C15) | cytoplasm | 4.1.1.65 | P998_RS26390 | -
anteisoheptadecanoyl-glycerol-3-phosphate O-acyltransferase | fa12coa,Anteiso-C17:0 CoA Anteisoheptadecanoyl-CoA + Glycerol 3-phosphate -> 1-anteisoheptadecanoyl-sn-glycerol 3-phosphate (14-methyl-hexadecanoyl, anteiso-C17) + CoA | cytoplasm | 2.3.1.15 | WP_003085061.1 or P998_RS09665 or (P998_RS13110 and P998_RS28875) | -
anteisoheptadecanoyl-1-acylglycerol-3-phosphate O-acyltransferase | 1-anteisoheptadecanoyl-sn-glycerol 3-phosphate (14-methyl-hexadecanoyl, anteiso-C17) + fa12coa,Anteiso-C17:0 CoA Anteisoheptadecanoyl-CoA -> CoA + 1,2-dianteisoheptadecanoyl-sn-glycerol 3-phosphate (14-methyl-hexadecanoyl, anteiso-C17) | cytoplasm | 2.3.1.51 | P998_RS30000 or P998_RS32155 or P998_RS31750 or P998_RS15475 | -
anteisoheptadecanoyl-phosphatidate cytidylyltransferase | CTP + H+ + 1,2-dianteisoheptadecanoyl-sn-glycerol 3-phosphate (14-methyl-hexadecanoyl, anteiso-C17) -> CDP-1,2-dianteisoheptadecanoylglycerol (14-methyl-hexadecanoyl, anteiso-C17) + Diphosphate | cytoplasm | 2.7.7.41 | P998_RS09775 or WP_003092388.1 or P998_RS15480 or WP_003089962.1 | -
anteisoheptadecanoyl-CDPdiacylglycerolsn-glycerol-3-phosphate 3-phosphatidyltransferase | CDP-1,2-dianteisoheptadecanoylglycerol (14-methyl-hexadecanoyl, anteiso-C17) + Glycerol 3-phosphate -> CMP + H+ + Phosphatidylglycerophosphate (14-methyl-hexadecanoyl, anteiso-C17) | cytoplasm | 2.7.8.5 | P998_RS15455 or WP_003090349.1 or P998_RS15215 | -
anteisoheptadecanoyl-Phosphatidylglycerophosphate phosphohydrolase | H2O + Phosphatidylglycerophosphate (14-methyl-hexadecanoyl, anteiso-C17) -> Phosphatidylglycerol (14-methyl-hexadecanoyl, anteiso-C17) + phosphate | cytoplasm | 3.1.3.27 | WP_003093304.1 or P998_RS07750 | -
anteisoheptadecanoyl-CDPdiacylglycerol-serine O-phosphatidyltransferase | CDP-1,2-dianteisoheptadecanoylglycerol (14-methyl-hexadecanoyl, anteiso-C17) + L-serine -> CMP + H+ + Phosphatidylserine (14-methyl-hexadecanoyl, anteiso-C17) | cytoplasm | 2.7.8.8 | P998_RS25025 | -
anteisoheptadecanoyl-phosphatidylserine decarboxylase | H+ + Phosphatidylserine (14-methyl-hexadecanoyl, anteiso-C17) -> CO2 + Phosphatidylethanolamine (14-methyl-hexadecanoyl, anteiso-C17) | cytoplasm | 4.1.1.65 | P998_RS26390 | -
isotetradecanoyl-glycerol-3-phosphate O-acyltransferase | Glycerol 3-phosphate + H+ + fa1coa,Iso-C14:0 CoA Isotetradecanoyl-CoA -> 1-isotetradecanoyl-sn-glycerol 3-phosphate (12-methyl-tridecanoyl, iso-C14) + CoA | cytoplasm | 2.3.1.15 | WP_003085061.1 or P998_RS09665 or (P998_RS13110 and P998_RS28875) | -
isotetradecanoyl-1-acylglycerol-3-phosphate O-acyltransferase | 1-isotetradecanoyl-sn-glycerol 3-phosphate (12-methyl-tridecanoyl, iso-C14) + fa1coa,Iso-C14:0 CoA Isotetradecanoyl-CoA -> CoA + H+ + 1,2-diisotetradecanoyl-sn-glycerol 3-phosphate (12-methyl-tridecanoyl, iso-C14) | cytoplasm | 2.3.1.51 | P998_RS30000 or P998_RS32155 or P998_RS31750 or P998_RS15475 | -